Lactobacillus plantarum strain TL2766 (Tjmoutinho/Lactobacillus): Folate biosynthesis
Organism: Lactiplantibacillus plantarum
10 reactions and 8 genes.
The model file names no subsystems; reactions are grouped by the subsystem or pathway that their identifiers have in BiGG, VMH, KEGG or MetaCyc, so a group may be only a fragment of its pathway.

1. 2-amino-4-hydroxy-6-(D-erythro-1,2,3-trihydroxypropyl)-7,8-dihydropteridine glycolaldehyde-lyase (rxn02504_c), EC 4.1.2.25
   Dihydroneopterin <-> Glycolaldehyde + 6-hydroxymethyl dihydropterin  (cytosol)
   Genes: 1590_._270_._peg_._2727

2. ATP:2-amino-4-hydroxy-6-hydroxymethyl-7,8-dihydropteridine 6'-pyrophosphotransferase (rxn02503_c), EC 2.7.6.3
   ATP + 6-hydroxymethyl dihydropterin <-> AMP + H+ + 2-Amino-4-hydroxy-6-hydroxymethyl-7-8-dihydropteridinediphosphate  (cytosol)
   Genes: 1590_._270_._peg_._2728

3. 2-amino-4-hydroxy-6-hydroxymethyl-7,8-dihydropteridine-diphosphate:4-aminobenzoate 2-amino-4-hydroxydihydropteridine-6-methenyltransferase (rxn02201_c), EC 2.5.1.15
   ABEE + 2-Amino-4-hydroxy-6-hydroxymethyl-7-8-dihydropteridinediphosphate -> PPi + H+ + Dihydropteroate  (cytosol)
   Genes: 1590_._270_._peg_._2732 or 1590_._270_._peg_._1709

4. 2-amino-4-hydroxy-6-hydroxymethyl-7,8-dihydropteridine:4-aminobenzoate 2-amino-4-hydroxydihydropteridine-6-methenyltransferase (rxn02200_c), EC 2.5.1.15
   ABEE + 6-hydroxymethyl dihydropterin <-> H2O + Dihydropteroate  (cytosol)
   Genes: 1590_._270_._peg_._2732 or 1590_._270_._peg_._1709

5. 7,8-dihydropteroate:L-glutamate ligase (ADP-forming) (rxn01603_c), EC 6.3.2.12, 6.3.2.17
   ATP + L-Glutamate + Dihydropteroate -> ADP + Phosphate + H+ + Dihydrofolate  (cytosol)
   Genes: (1590_._270_._peg_._2730 or 1590_._270_._peg_._454) and (1590_._270_._peg_._2730 or 1590_._270_._peg_._454)

6. GTP 8,9-hydrolase (rxn00302_c), EC 3.5.4.16
   H2O + GTP -> Formamidopyrimidine nucleoside triphosphate  (cytosol)
   Genes: 1590_._270_._peg_._2729 or 1590_._270_._peg_._1193

7. formamidopyrimidine nucleoside triphosphate amidohydrolase (rxn03419_c), EC 3.5.4.16
   H2O + Formamidopyrimidine nucleoside triphosphate <-> Formate + H+ + 2,5-Diaminopyrimidine nucleoside triphosphate  (cytosol)
   Genes: 1590_._270_._peg_._2729 or 1590_._270_._peg_._1193

8. 2,5-Diaminopyrimidine nucleoside triphosphate mutase (rxn03421_c), EC 3.5.4.16
   2,5-Diaminopyrimidine nucleoside triphosphate <-> 2,5-Diamino-6-(5'-triphosphoryl-3',4'-trihydroxy-2'-oxopentyl)- amino-4-oxopyrimidine  (cytosol)
   Genes: 1590_._270_._peg_._2729 or 1590_._270_._peg_._1193

9. 2-Amino-4-hydroxy-6-(erythro-1,2,3-trihydroxypropyl) dihydropteridine triphosphate hydrolase (rxn03174_c), EC 3.5.4.16
   2,5-Diamino-6-(5'-triphosphoryl-3',4'-trihydroxy-2'-oxopentyl)- amino-4-oxopyrimidine -> H2O + 7,8-Dihydroneopterin 3'-triphosphate  (cytosol)
   Genes: 1590_._270_._peg_._2729 or 1590_._270_._peg_._1193

10. Tetrahydrofolate:L-glutamate gamma-ligase (ADP-forming) (rxn00689_c), EC 6.3.2.17
   ATP + L-Glutamate + Tetrahydrofolate -> ADP + Phosphate + H+ + THF-L-glutamate  (cytosol)
   Genes: (1590_._270_._peg_._2730 or 1590_._270_._peg_._454) and (1590_._270_._peg_._2730 or 1590_._270_._peg_._454)

Genes: 1590_._270_._peg_._2732, 1590_._270_._peg_._1709, 1590_._270_._peg_._2727, 1590_._270_._peg_._2729, 1590_._270_._peg_._1193, 1590_._270_._peg_._2728, 1590_._270_._peg_._2730, 1590_._270_._peg_._454